Cardiolipin Biosynthesis CL(18:1(9Z)/20:4(5Z,8Z,11Z,14Z)/20:3(11Z,14Z,17Z)/20:2(11Z,14Z)) (SMP0215657)

Organism: Homo sapiens
Category: Metabolite Pathway / Metabolic

Summary:
Cardiolipin (CL) is an important component of the inner mitochondrial membrane where it constitutes about 20% of the total lipid composition. It is essential for the optimal function of numerous enzymes that are involved in mitochondrial energy metabolism (Wikipedia). Cardiolipin biosynthesis occurs mainly in the mitochondria, but there also exists an alternative synthesis route for CDP-diacylglycerol that takes place in the endoplasmic reticulum. This second route may supplement this pathway. All membrane-localized enzymes are coloured dark green in the image. First, dihydroxyacetone phosphate (or glycerone phosphate) from glycolysis is used by the cytosolic enzyme glycerol-3-phosphate dehydrogenase [NAD(+)] to synthesize sn-glycerol 3-phosphate. Second, the mitochondrial outer membrane enzyme glycerol-3-phosphate acyltransferase esterifies an acyl-group to the sn-1 position of sn-glycerol 3-phosphate to form 1-acyl-sn-glycerol 3-phosphate (lysophosphatidic acid or LPA). Third, the enzyme 1-acyl-sn-glycerol-3-phosphate acyltransferase converts LPA into phosphatidic acid (PA or 1,2-diacyl-sn-glycerol 3-phosphate) by esterifying an acyl-group to the sn-2 position of the glycerol backbone. PA is then transferred to the inner mitochondrial membrane to continue cardiolipin synthesis. Fourth, magnesium-dependent phosphatidate cytidylyltransferase catalyzes the conversion of PA into CDP-diacylglycerol. Fifth, CDP-diacylglycerol--glycerol-3-phosphate 3-phosphatidyltransferase synthesizes phosphatidylglycerophosphate (PGP). Sixth, phosphatidylglycerophosphatase and protein-tyrosine phosphatase dephosphorylates PGP to form phosphatidylglycerol (PG). Last, cardiolipin synthase catalyzes the synthesis of cardiolipin by transferring a phosphatidyl group from a second CDP-diacylglycerol to PG. It requires a divalent metal cation cofactor.

Reactions among these elements:
1. Dihydroxyacetone phosphate + NADH => Glycerol 3-phosphate + NAD; catalyst: Glycerol-3-phosphate dehydrogenase [NAD(+)], cytoplasmic (GPD1)
2. Oleoyl-CoA + Glycerol 3-phosphate => Coenzyme A + LysoPA(18:1(9Z)/0:0); catalyst: Glycerol-3-phosphate acyltransferase (GPAM), glycerol-3-phosphate acyltransferase
3. LysoPA(18:1(9Z)/0:0) + Arachidonyl-CoA => PA(18:1(9Z)/20:4(5Z,8Z,11Z,14Z)) + Coenzyme A; catalyst: 1-Acyl-sn-glycerol-3-phosphate acyltransferase epsilon (AGPAT5)
4. Cytidine triphosphate + PA(18:1(9Z)/20:4(5Z,8Z,11Z,14Z)) => Pyrophosphate + CDP-DG(18:1(9Z)/20:4(5Z,8Z,11Z,14Z)); catalyst: Phosphatidate cytidylyltransferase 2 (CDS2)
5. CDP-DG(18:1(9Z)/20:4(5Z,8Z,11Z,14Z)) + Glycerol 3-phosphate => PGP(18:1(9Z)/20:4(5Z,8Z,11Z,14Z)) + Cytidine monophosphate; catalyst: CDP-diacylglycerol--glycerol-3-phosphate 3-phosphatidyltransferase, mitochondrial (PGS1)

Proteins:
Glycerol-3-phosphate dehydrogenase [NAD(+)], cytoplasmic (GPD1, P21695); 1-Acyl-sn-glycerol-3-phosphate acyltransferase epsilon (AGPAT5, Q9NUQ2); Phosphatidate cytidylyltransferase 2 (CDS2, O95674); CDP-diacylglycerol--glycerol-3-phosphate 3-phosphatidyltransferase, mitochondrial (PGS1, Q32NB8); Phosphatidylglycerophosphatase and protein-tyrosine phosphatase 1 (PTPMT1, Q8WUK0); Cardiolipin synthase (CRLS1, Q9UJA2); Glycerol-3-phosphate acyltransferase

Genes in the diagram:
GPAM

Metabolites:
Arachidonyl-CoA; CDP-DG(18:1(9Z)/20:4(5Z,8Z,11Z,14Z)); Coenzyme A; Cytidine monophosphate; Cytidine triphosphate; Dihydroxyacetone phosphate; Glycerol 3-phosphate; Hydrogen Ion; LysoPA(18:1(9Z)/0:0); NAD; NADH; Oleoyl-CoA; PA(18:1(9Z)/20:4(5Z,8Z,11Z,14Z)); PG(16:0/16:0); PGP(18:1(9Z)/20:4(5Z,8Z,11Z,14Z)); Phosphate; Pyrophosphate; Water

References:
PMID 16678169, PMID 21173190, PMID 22409430, PMID 16460752, PMID 24549054, PMID 7772607, PMID 14702039, PMID 17974005